Pyruvate metabolism in an organism or community that the file does not name
Subsystem of GFM_MEintmetabat6647_SEED_model (celawson87/reverseEcology), a genome-scale metabolic model of an organism or community that the file does not name. It holds 5 reactions and 5 genes.
The model file names no subsystems; reactions are grouped by the subsystem or pathway that their identifiers have in BiGG, VMH, KEGG or MetaCyc, so a group may be only a fragment of its pathway.

reaction | equation | compartment | EC | gene rule | PMID
(S)-lactaldehyde:NAD+ oxidoreductase | L-Lactaldehyde + H2O + NAD <-> 2 H+ + L-Lactate + NADH | cytosol_0 | 1.2.1.21 | kb|g.236123.CDS.547 | -
(S)-Lactate:ferricytochrome-c 2-oxidoreductase | L-Lactate + 2 Cytochrome c3+ <-> 2 H+ + Pyruvate + 2 Cytochrome c2+ | cytosol_0 | 1.1.2.3 | kb|g.236123.CDS.812 | -
ATP:pyruvate,orthophosphate phosphotransferase | H+ + ATP + Pyruvate + Phosphate <-> AMP + PPi + Phosphoenolpyruvate | cytosol_0 | 2.7.9.1 | kb|g.236123.CDS.754 | -
L-Malate glyoxylate-lyase (CoA-acetylating) | H2O + Glyoxalate + Acetyl-CoA -> L-Malate + H+ + CoA | cytosol_0 | 2.3.3.9 | kb|g.236123.CDS.843 | -
S-(2-Hydroxyacyl)glutathione hydrolase | H2O + (R)-S-Lactoylglutathione -> H+ + GSH + D-Lactate | cytosol_0 | 3.1.2.6 | kb|g.236123.CDS.68 | -